One subsystem of Path2Models BMID000000142586, a genome-scale metabolic model of Brucella melitensis (strain M28): 18 reactions and 12 genes.
The model assigns no subsystems; reactions are grouped by the KEGG pathway of their KEGG reaction, so a group may be only a fragment of its pathway. Arrows are two-way because the pipeline did not curate directions.

- H(+) + 2-methoxy-6-(all-trans-octaprenyl)phenol + S-adenosyl-L-homocysteine <=> S-adenosyl-L-methionine + 3-(all-trans-octaprenyl)benzene-1,2-diol in the intracellular. S-adenosyl-L-methionine:3-(all-trans-octaprenyl)benzene-1,2-diol 2-O-methyltransferase (EC 2.1.1.222, 2.1.1.64), encoded by BM28_A1864.
- 3-(all-trans-octaprenyl)benzene-1,2-diol + H2O + NADP(+) <=> H(+) + 2-octaprenylphenol + dioxygen + NADPH in the intracellular. R04987 (EC 1.14.13.-), encoded by BM28_B1042.
- H(+) + 4-hydroxy-3-octaprenylbenzoate <=> CO(2) + 2-octaprenylphenol in the intracellular. 3-octaprenyl-4-hydroxybenzoate carboxy-lyase (EC 4.1.1.-), encoded by BM28_B0287 or BM28_B0288.
- H(+) + 4-Hydroxy-3-polyprenylbenzoate <=> CO(2) + 2-Polyprenylphenol in the intracellular. 4-hydroxy-3-polyprenylbenzoate carboxy-lyase (EC 4.1.1.-), encoded by BM28_B0287 or BM28_B0288.
- H2O + NADP(+) + 2-Polyprenyl-6-hydroxyphenol <=> H(+) + dioxygen + 2-Polyprenylphenol + NADPH in the intracellular. 2-polyprenylphenol,NADPH:oxygen oxidoreductase (6-hydroxylating), encoded by BM28_B1042.
- H2O + 2-Polyprenyl-6-methoxy-1,4-benzoquinone <=> dioxygen + 2-Polyprenyl-6-methoxyphenol in the intracellular. R08773 (EC 1.14.13.-), encoded by BM28_A1889 or BM28_B0545.
- H(+) + S-adenosyl-L-homocysteine + 2-Polyprenyl-6-methoxyphenol <=> S-adenosyl-L-methionine + 2-Polyprenyl-6-hydroxyphenol in the intracellular. S-adenosyl-L-methionine:3-polyprenylcatechol 1-O-methyltransferase (EC 2.1.1.222), encoded by BM28_A1864.
- S-adenosyl-L-homocysteine + Ubiquinone <=> S-adenosyl-L-methionine + 2-Polyprenyl-3-methyl-5-hydroxy-6-methoxy-1,4-benzoquinone in the intracellular. R08781 (EC 2.1.1.114, 2.1.1.64), encoded by BM28_A1864.
- H(+) + S-adenosyl-L-homocysteine + Ubiquinone-8 <=> S-adenosyl-L-methionine + 5-hydroxy-6-methoxy-3-methyl-2-octaprenyl-1,4-benzoquinone in the intracellular. R05614 (EC 2.1.1.64), encoded by BM28_A1864.
- H(+) + Phylloquinone + S-adenosyl-L-homocysteine <=> S-adenosyl-L-methionine + demethylphylloquinone in the intracellular. R06859 (EC 2.1.1.163), encoded by BM28_B1043.
- H(+) + S-adenosyl-L-homocysteine + Menaquinone <=> S-adenosyl-L-methionine + 2-Demethylmenaquinone in the intracellular. S-adenosyl-L-methione:demethylmenaquinone methyltransferase (EC 2.1.1.163), encoded by BM28_B1043.
- S-adenosyl-L-homocysteine + 2-Polyprenyl-3-methyl-6-methoxy-1,4-benzoquinone <=> S-adenosyl-L-methionine + 2-Polyprenyl-6-methoxy-1,4-benzoquinone in the intracellular. R08774 (EC 2.1.1.201), encoded by BM28_B1043.
- H(+) + S-adenosyl-L-homocysteine + 2-Octaprenyl-3-methyl-6-methoxy-1,4-benzoquinone <=> S-adenosyl-L-methionine + 6-methoxy-2-octaprenyl-1,4-benzoquinone in the intracellular. methyltransferase (EC 2.1.1.163, 2.1.1.201), encoded by BM28_B1043.
- 2-methoxy-6-(all-trans-octaprenyl)phenol + dioxygen + NADPH <=> 6-methoxy-2-octaprenyl-1,4-benzoquinone + H2O + NADP(+) in the intracellular. R04989 (EC 1.14.13.-), encoded by BM28_A1889 or BM28_B0545.
- chorismate(2-) <=> isochorismate(2-) in the intracellular. chorismate hydroxymutase (EC 5.4.4.2, 5.4.99.6), encoded by BM28_B0017.
- 2-oxoglutarate + L-tyrosine zwitterion <=> 3-(4-hydroxyphenyl)pyruvate + L-glutamate in the intracellular. L-tyrosine:2-oxoglutarate aminotransferase (EC 2.6.1.1, 2.6.1.5, 2.6.1.57, 2.6.1.9), encoded by BM28_A1503 or BM28_A0648 or BM28_A1975.
- H(+) + diphosphate(3-) + 4-Hydroxy-3-polyprenylbenzoate <=> 4-hydroxybenzoate + all-trans-Polyprenyl diphosphate in the intracellular. Polyisopentenylpyrolinate:4-hydroxybenzoate nonaprenyltransferase (EC 2.5.1.-, 2.5.1.39), encoded by BM28_A0438.
- 4-hydroxybenzoate + all-trans-Octaprenyl diphosphate <=> diphosphate(3-) + 4-hydroxy-3-octaprenylbenzoate in the intracellular. all-trans-octaprenyl-diphosphate:4-hydroxybenzoate 3-octaprenyltransferase (EC 2.5.1.-, 2.5.1.39), encoded by BM28_A0438.

Subsystem: Ubiquinone and other terpenoid-quinone biosynthesis